Cardiolipin Biosynthesis CL(18:0/20:3(11Z,14Z,17Z)/16:1(9Z)/22:5(7Z,10Z,13Z,16Z,19Z)) (SMP0290687)

Organism: Mus musculus
Category: Metabolite Pathway / Metabolic

Summary:
Cardiolipin (CL) is an important component of the inner mitochondrial membrane where it constitutes about 20% of the total lipid composition. It is essential for the optimal function of numerous enzymes that are involved in mitochondrial energy metabolism (Wikipedia). Cardiolipin biosynthesis occurs mainly in the mitochondria, but there also exists an alternative synthesis route for CDP-diacylglycerol that takes place in the endoplasmic reticulum. This second route may supplement this pathway. All membrane-localized enzymes are coloured dark green in the image. First, dihydroxyacetone phosphate (or glycerone phosphate) from glycolysis is used by the cytosolic enzyme glycerol-3-phosphate dehydrogenase [NAD(+)] to synthesize sn-glycerol 3-phosphate. Second, the mitochondrial outer membrane enzyme glycerol-3-phosphate acyltransferase esterifies an acyl-group to the sn-1 position of sn-glycerol 3-phosphate to form 1-acyl-sn-glycerol 3-phosphate (lysophosphatidic acid or LPA). Third, the enzyme 1-acyl-sn-glycerol-3-phosphate acyltransferase converts LPA into phosphatidic acid (PA or 1,2-diacyl-sn-glycerol 3-phosphate) by esterifying an acyl-group to the sn-2 position of the glycerol backbone. PA is then transferred to the inner mitochondrial membrane to continue cardiolipin synthesis. Fourth, magnesium-dependent phosphatidate cytidylyltransferase catalyzes the conversion of PA into CDP-diacylglycerol. Fifth, CDP-diacylglycerol--glycerol-3-phosphate 3-phosphatidyltransferase synthesizes phosphatidylglycerophosphate (PGP). Sixth, phosphatidylglycerophosphatase and protein-tyrosine phosphatase dephosphorylates PGP to form phosphatidylglycerol (PG). Last, cardiolipin synthase catalyzes the synthesis of cardiolipin by transferring a phosphatidyl group from a second CDP-diacylglycerol to PG. It requires a divalent metal cation cofactor.

Reactions among these elements:
1. Dihydroxyacetone phosphate + NADH => Glycerol 3-phosphate + NAD; catalyst: Glycerol-3-phosphate dehydrogenase [NAD(+)], cytoplasmic (Gpd1)

Proteins:
Glycerol-3-phosphate dehydrogenase [NAD(+)], cytoplasmic (Gpd1, P13707); Glycerol-3-phosphate dehydrogenase [NAD(+)], cytoplasmic (Gpd1, Q5DTS5); 1-Acyl-sn-glycerol-3-phosphate acyltransferase epsilon (Agpat5, Q9D1E8); 1-acyl-sn-glycerol-3-phosphate acyltransferase epsilon (Agpat5, Q8CGN6); Phosphatidate cytidylyltransferase 2 (Cds2, Q99L43); Phosphatidate cytidylyltransferase 2 (Cds2, Q6NSU1); CDP-diacylglycerol--glycerol-3-phosphate 3-phosphatidyltransferase, mitochondrial (Pgs1, Q8BHF7); CDP-diacylglycerol--glycerol-3-phosphate 3-phosphatidyltransferase, mitochondrial (Pgs1, Q8R4R7); Phosphatidylglycerophosphatase and protein-tyrosine phosphatase 1 (Ptpmt1, Q66GT5); Phosphatidylglycerophosphatase and protein-tyrosine phosphatase 1 (Ptpmt1, Q9D622); Glycerol-3-phosphate acyltransferase; Cardiolipin synthase

Genes in the diagram:
Gpam, Crls1

Metabolites:
CDP-DG(16:1(9Z)/22:5(7Z,10Z,13Z,16Z,19Z)); Coenzyme A; Cytidine monophosphate; Cytidine triphosphate; Dihydroxyacetone phosphate; Eicosatrienoyl-CoA; Glycerol 3-phosphate; Heptadecanoyl-CoA; Hydrogen Ion; LysoPA(18:0/0:0); NAD; NADH; PG(16:0/16:0); Phosphate; Pyrophosphate; Water

References:
PMID 3027100, PMID 3755721, PMID 3015943, PMID 1721057, PMID 16682971, PMID 16141072